1-Acyl-sn-glycero-3-phosphoethanolamine (N-C14:0) metabolism (SMP0677723)

Organism: Paracoccus denitrificans
Category: Metabolite Pathway / Metabolic
Propagated by homology from SMP0653278

Summary
The metabolism of 1-Acyl-sn-glycero-3-phosphoethanolamine compounds represents a tightly coordinated sequence of biosynthetic and degradative processes that connect lipid metabolism with central carbon pathways such as glycolysis. The pathway typically begins with the formation of glycerol 3-phosphate, generated through the NADPH-dependent reduction of dihydroxyacetone phosphate (DHAP) by glycerol-3-phosphate dehydrogenase, linking the lipid pathway to glycolytic intermediates. This glycerol 3-phosphate then serves as a foundational scaffold for phospholipid biosynthesis. In the first acylation step, glycerol-3-phosphate acyltransferase transfers an acyl group from a corresponding acyl-CoA (such as lauroyl-, myristoyl-, or palmitoyl-CoA) to the sn-1 position, producing a lysophosphatidic acid (LysoPA) species. A second acyl chain, typically unsaturated, is added at the sn-2 position by 1-acylglycerol-3-phosphate O-acyltransferase, forming a fully acylated phosphatidic acid (PA). This PA is then activated by CDP-diglyceride synthetase using cytidine triphosphate (CTP) to yield CDP-diacylglycerol (CDP-DG), a key intermediate in the biosynthesis of phospholipids. Through the action of phosphatidylserine synthase, L-serine is incorporated to form phosphatidylserine (PS), which is subsequently decarboxylated by phosphatidylserine decarboxylase to produce phosphatidylethanolamine (PE). This PE can then undergo N-acylation of its ethanolamine headgroup, catalyzed by phospholipase A1, which transfers an additional acyl group (often saturated) from an acyl-CoA to form 1-Acyl-sn-glycero-3-phosphoethanolamine (N-acyl-PE). At this point, the N-acyl-PE molecule may function as a membrane-associated signaling or structural lipid. However, it can also be routed back into central metabolism. Glycerophosphoryl diester phosphodiesterase hydrolyzes the compound to yield 1-acyl-sn-glycerol 3-phosphate, ethanolamine, and a proton. The liberated ethanolamine is further catabolized by ethanolamine ammonia-lyase, which converts it into acetaldehyde and ammonia. Acetaldehyde is then oxidized by acetaldehyde dehydrogenase in the presence of NAD⁺ and Coenzyme A to form acetyl-CoA, a core metabolic intermediate that feeds directly into the TCA cycle or glycolysis via the acetyl-CoA.